De Novo Triacylglycerol Biosynthesis TG(18:3(9Z,12Z,15Z)/22:0/18:4(6Z,9Z,12Z,15Z)) (PW175831)

Organism: Rattus norvegicus
Category: Metabolic
Propagated by homology from PW026527

Reactions among these elements:
1. Dihydroxyacetone phosphate + NADH => Glycerol 3-phosphate + NAD; catalyst: Glycerol-3-phosphate dehydrogenase [NAD(+)], cytoplasmic
2. α-Linolenoyl-CoA + Glycerol 3-phosphate => Coenzyme A + LysoPA(18:3(9Z,12Z,15Z)/0:0); catalyst: Glycerol-3-phosphate acyltransferase (Gpat2)
3. LysoPA(18:3(9Z,12Z,15Z)/0:0) + Docosanoyl-CoA => Coenzyme A + PA(18:3(9Z,12Z,15Z)/22:0); catalyst: 1-Acyl-sn-glycerol-3-phosphate acyltransferase
4. PA(18:3(9Z,12Z,15Z)/22:0) + Water => DG(18:3(9Z,12Z,15Z)/22:0/0:0) + Phosphate; catalyst: Phosphatidate phosphatase
5. DG(18:3(9Z,12Z,15Z)/22:0/0:0) + Stearidonoyl-CoA => TG(18:3(9Z,12Z,15Z)/22:0/18:4(6Z,9Z,12Z,15Z)) + Coenzyme A; catalyst: Diacylglycerol O-acyltransferase

Proteins:
Glycerol-3-phosphate dehydrogenase [NAD(+)], cytoplasmic (Gpd1, Q5I0F4)

Metabolites:
Coenzyme A; DG(18:3(9Z,12Z,15Z)/22:0/0:0); Dihydroxyacetone phosphate; Docosanoyl-CoA; Glycerol 3-phosphate; Hydrogen Ion; LysoPA(18:3(9Z,12Z,15Z)/0:0); NAD; NADH; PA(18:3(9Z,12Z,15Z)/22:0); Phosphate; Stearidonoyl-CoA; TG(18:3(9Z,12Z,15Z)/22:0/18:4(6Z,9Z,12Z,15Z)); Water; α-Linolenoyl-CoA

Summary:
A triglyceride (TG, triacylglycerol, TAG, or triacylglyceride) is an ester derived from glycerol and three fatty acids. Triglycerides are the main constituents of body fat in humans and other animals, as well as vegetable fat. They are also present in the blood to enable the bidirectional transference of adipose fat and blood glucose from the liver, and are a major component of human skin oils. (Wikipedia) De novo biosynthesis of triglycerides is also known as the phosphatidic acid pathway, and it is mainly associated with the liver and adipose tissue. All membrane-localized enzymes are coloured dark green in the image. First, dihydroxyacetone phosphate (or glycerone phosphate) from glycolysis is used by the cytosolic enzyme glycerol-3-phosphate dehydrogenase [NAD(+)] to synthesize sn-glycerol 3-phosphate. Second, the mitochondrial outer membrane enzyme glycerol-3-phosphate acyltransferase esterifies an acyl-group to the sn-1 position of sn-glycerol 3-phosphate to form 1-acyl-sn-glycerol 3-phosphate (lysophosphatidic acid or LPA). The next three steps are localized to the endoplasmic reticulum membrane. The enzyme 1-acyl-sn-glycerol-3-phosphate acyltransferase converts LPA into phosphatidic acid (1,2-diacyl-sn-glycerol 3-phosphate) by esterifying an acyl-group to the sn-2 position of the glycerol backbone. Next, magnesium-dependent phosphatidate phosphatase catalyzes the conversion of phosphatidic acid into diacylglycerol. Last, the enzyme diacylglycerol O-acyltransferase synthesizes triacylglycerol from diacylglycerol and a fatty acyl-CoA.